# Two-component system - Rhodococcus sp. W8901
KEGG pathway rhwq02020
Organism: Rhodococcus sp. W8901 (Prokaryotes > Bacteria > Actinomycetota > Rhodococcus)
The steps and any description are KEGG's general ones. This genome's genes are matched to them by orthology.
Only part of this genome's gene assignments is listed here.
Class: Environmental Information Processing > Signal transduction

Two-component signal transduction systems enable bacteria to sense, respond, and adapt to changes in their environment or in their intracellular state. Each two-component system consists of a sensor protein-histidine kinase (HK) and a response regulator (RR). In the prototypical two-component pathway, the sensor HK phosphorylates its own conserved His residue in response to a signal(s) in the environment. Subsequently, the phosphoryl group of HK is transferred onto a specific Asp residue on the RR. The activated RR can then effect changes in cellular physiology, often by regulating gene expression. Two-component pathways thus often enable cells to sense and respond to stimuli by inducing changes in transcription.

Interactions and regulation (reference wiring, genes placed by orthology)
- Oxygen is linked to HUN07_07475 [prrB] (relation type not given).
- vanS activates vanR by phosphorylation.
- vanR induces expression of vanO.

Genes
- cydB (HUN07_05230): cytochrome bd ubiquinol oxidase subunit II [K00426; EC 7.1.1.7]
- HUN07_15820: enoyl-CoA hydratase/isomerase family protein [K00626; EC 2.3.1.9]
- HUN07_10980: alkaline phosphatase D family protein [K01113; EC 3.1.3.1]
- glsA (HUN07_11685): glutaminase [K01425; EC 3.5.1.2]
- wecB (HUN07_02455): UDP-N-acetylglucosamine 2-epimerase (non-hydrolysing) [K01791; EC 5.1.3.14]
- pstS (HUN07_05295): phosphate transport system substrate-binding protein [K02040]
- dnaA (HUN07_00005): chromosomal replication initiator protein [K02313]
- HUN07_07475: HAMP domain-containing histidine kinase [K07655; EC 2.7.13.3]
- vanO (HUN07_25855): D-alanine---(R)-lactate ligase [K15739; EC 6.1.2.1]
- vanS (HUN07_25875): two-component system, OmpR family, sensor histidine kinase VanS [K18351; EC 2.7.13.3]
- vanR (HUN07_25880): two-component system, OmpR family, response regulator VanR [K18352]
